AGORA2 Escherichia coli KTE93: Nucleotide salvage pathway
Organism: Escherichia coli KTE93
4 reactions and 6 genes.

1. Adenine Phosphoribosyltransferase (ADPT), EC 2.4.2.7, 2.4.2.8
   Adenine + 5-Phospho-alpha-D-ribose 1-diphosphate → AMP + Diphosphate  (cytosol)
   Genes: A1WE_RS20310 or WP_000127356.1

2. Guanine Phosphoribosyltransferase (GUAPRT), EC 2.4.2.22, 2.4.2.7, 2.4.2.8
   Guanine + 5-Phospho-alpha-D-ribose 1-diphosphate → GMP + Diphosphate  (cytosol)
   Genes: A1WE_RS21845 or A1WE_RS21180

3. Hypoxanthine Phosphoribosyltransferase (Hypoxanthine) (HXPRT), EC 2.4.2.8
   Hypoxanthine + 5-Phospho-alpha-D-ribose 1-diphosphate → IMP + Diphosphate  (cytosol)
   Genes: A1WE_RS21845

4. uracil phosphoribosyltransferase (UPPRT), EC 2.4.2.9
   5-Phospho-alpha-D-ribose 1-diphosphate + uracil → Diphosphate + UMP  (cytosol)
   Genes: unknown gene and (WP_001295473.1 or A1WE_RS09880)